A KEGG organism pathway
Organism: Allochromatium tepidum (Prokaryotes > Bacteria > other Gammaproteobacteria > Allochromatium)
The steps and any description are KEGG's general ones. This genome's genes are matched to them by orthology.

## Reaction sequence 1 (genes listed for only part of it)
1. CO2 + D-Ribulose 1,5-bisphosphate => 3-Phospho-D-glycerate. D-Ribulose 1,5-bisphosphate + CO2 + H2O <=> 2 3-Phospho-D-glycerate (R00024, EC 4.1.1.39). Catalysed by ribulose-bisphosphate carboxylase large chain: cbbL_1 (Atep_08530), Atep_24980, cbbL_2 (Atep_27170); ribulose-bisphosphate carboxylase small chain: rbcS_1 (Atep_08540), rbcS_2 (Atep_27160), Atep_27180.
2. 3-Phospho-D-glycerate <=> 3-Phospho-D-glyceroyl phosphate. ATP + 3-Phospho-D-glycerate <=> ADP + 3-Phospho-D-glyceroyl phosphate (R01512, EC 2.7.2.3). Catalysed by phosphoglycerate kinase: pgk (Atep_07000).
3. 3-Phospho-D-glyceroyl phosphate <=> D-Glyceraldehyde 3-phosphate. D-Glyceraldehyde 3-phosphate + Orthophosphate + NAD+ <=> 3-Phospho-D-glyceroyl phosphate + NADH + H+ (R01061, EC 1.2.1.12). Catalysed by glyceraldehyde 3-phosphate dehydrogenase (phosphorylating): gapA (Atep_07010).
4. D-Glyceraldehyde 3-phosphate <=> Glycerone phosphate (R01015, EC 5.3.1.1). Catalysed by triosephosphate isomerase (TIM): tpiA (Atep_09240).
5. D-Glyceraldehyde 3-phosphate + Glycerone phosphate <=> D-Fructose 1,6-bisphosphate. D-Fructose 1,6-bisphosphate <=> Glycerone phosphate + D-Glyceraldehyde 3-phosphate (R01068, EC 4.1.2.13). Catalysed by fructose-bisphosphate aldolase, class II: fba (Atep_06980).
6. D-Fructose 1,6-bisphosphate => D-Fructose 6-phosphate. D-Fructose 1,6-bisphosphate + H2O <=> D-Fructose 6-phosphate + Orthophosphate (R00762, EC 3.1.3.11). Catalysed by fructose-1,6-bisphosphatase I: fbp (Atep_23200).
7. D-Fructose 6-phosphate + D-Glyceraldehyde 3-phosphate <=> D-Erythrose 4-phosphate + D-Xylulose 5-phosphate (R01067, EC 2.2.1.1). Catalysed by transketolase: tkt1 (Atep_07020).
8. D-Erythrose 4-phosphate + Glycerone phosphate => Sedoheptulose 1,7-bisphosphate. Sedoheptulose 1,7-bisphosphate <=> Glycerone phosphate + D-Erythrose 4-phosphate (R01829, EC 4.1.2.13). Catalysed by fructose-bisphosphate aldolase, class II: fba.
9. From the product of step 7: D-Erythrose 4-phosphate + D-Fructose 6-phosphate <=> Sedoheptulose 7-phosphate + D-Glyceraldehyde 3-phosphate. Sedoheptulose 7-phosphate + D-Glyceraldehyde 3-phosphate <=> D-Erythrose 4-phosphate + D-Fructose 6-phosphate (R08575, EC 2.2.1.2). Catalysed by transaldolase: tal (Atep_07920).
10. From the product of step 8: Sedoheptulose 1,7-bisphosphate => Sedoheptulose 7-phosphate. Reaction R01845. No gene is listed for this step.
11. Sedoheptulose 7-phosphate + D-Glyceraldehyde 3-phosphate <=> D-Ribose 5-phosphate + D-Xylulose 5-phosphate (R01641, EC 2.2.1.1). Catalysed by transketolase: tkt1.
12. D-Ribose 5-phosphate <=> D-Ribulose 5-phosphate (R01056, EC 5.3.1.6). Catalysed by ribose 5-phosphate isomerase A: rpiA (Atep_28620).
13. From the product of step 11: D-Xylulose 5-phosphate <=> D-Ribulose 5-phosphate. D-Ribulose 5-phosphate <=> D-Xylulose 5-phosphate (R01529, EC 5.1.3.1). Catalysed by ribulose-phosphate 3-epimerase: rpe (Atep_28040).
14. D-Ribulose 5-phosphate => D-Ribulose 1,5-bisphosphate. ATP + D-Ribulose 5-phosphate <=> ADP + D-Ribulose 1,5-bisphosphate (R01523, EC 2.7.1.19). Catalysed by phosphoribulokinase: prk (Atep_15610).

## Reaction sequence 2
1. beta-D-Glucose 6-phosphate => D-Glucono-1,5-lactone 6-phosphate. beta-D-Glucose 6-phosphate + NADP+ <=> D-Glucono-1,5-lactone 6-phosphate + NADPH + H+ (R02736, EC 1.1.1.363, 1.1.1.49). Catalysed by glucose-6-phosphate 1-dehydrogenase: zwf (Atep_27220). Alternatively: beta-D-Glucose 6-phosphate + NAD+ <=> D-Glucono-1,5-lactone 6-phosphate + NADH + H+ (R10907, EC 1.1.1.363). Catalysed by glucose-6-phosphate 1-dehydrogenase: zwf.
2. D-Glucono-1,5-lactone 6-phosphate => 6-Phospho-D-gluconate. D-Glucono-1,5-lactone 6-phosphate + H2O <=> 6-Phospho-D-gluconate (R02035, EC 3.1.1.31). Catalysed by 6-phosphogluconolactonase: Atep_11530.
3. 6-Phospho-D-gluconate => D-Ribulose 5-phosphate. 6-Phospho-D-gluconate + NADP+ <=> D-Ribulose 5-phosphate + CO2 + NADPH + H+ (R01528, EC 1.1.1.44). Catalysed by 6-phosphogluconate dehydrogenase: Atep_14880. Alternatively: 6-Phospho-D-gluconate + NAD+ <=> D-Ribulose 5-phosphate + CO2 + NADH + H+ (R10221, EC 1.1.1.343). Catalysed by 6-phosphogluconate dehydrogenase: Atep_14880.
4. D-Ribulose 5-phosphate <=> D-Xylulose 5-phosphate. Reaction R01529 (rpe), as in step 13 of reaction sequence 1.
5. From the product of step 3: D-Ribulose 5-phosphate <=> D-Ribose 5-phosphate. Reaction R01056 (rpiA), as in step 12 of reaction sequence 1.
6. D-Ribose 5-phosphate + D-Xylulose 5-phosphate <=> Sedoheptulose 7-phosphate + D-Glyceraldehyde 3-phosphate. Reaction R01641 (tkt1), as in step 11 of reaction sequence 1.
7. Sedoheptulose 7-phosphate + D-Glyceraldehyde 3-phosphate <=> D-Erythrose 4-phosphate + D-Fructose 6-phosphate. Reaction R08575 (tal), as in step 9 of reaction sequence 1.
8. D-Erythrose 4-phosphate + D-Xylulose 5-phosphate <=> D-Fructose 6-phosphate + D-Glyceraldehyde 3-phosphate. Reaction R01067 (tkt1), as in step 7 of reaction sequence 1.
9. D-Fructose 6-phosphate <=> alpha-D-Glucose 6-phosphate. alpha-D-Glucose 6-phosphate <=> D-Fructose 6-phosphate (R13199, EC 5.3.1.9). Catalysed by glucose-6-phosphate isomerase: pgi (Atep_27050).
10. alpha-D-Glucose 6-phosphate <=> beta-D-Glucose 6-phosphate (R02739, EC 5.3.1.9). Catalysed by glucose-6-phosphate isomerase: pgi.

## Reaction sequence 3
1. alpha-D-Glucose => alpha-D-Glucose 6-phosphate. ATP + alpha-D-Glucose <=> ADP + alpha-D-Glucose 6-phosphate (R01786, EC 2.7.1.2). Catalysed by glucokinase: glk (Atep_17080).
2. alpha-D-Glucose 6-phosphate <=> D-Fructose 6-phosphate. Reaction R13199 (pgi), as in step 9 of reaction sequence 2.
3. D-Fructose 6-phosphate => D-Fructose 1,6-bisphosphate. ATP + D-Fructose 6-phosphate <=> ADP + D-Fructose 1,6-bisphosphate (R00756, EC 2.7.1.11). Catalysed by ATP-dependent phosphofructokinase / diphosphate-dependent phosphofructokinase: pfp (Atep_28700).
4. D-Fructose 1,6-bisphosphate <=> Glycerone phosphate + D-Glyceraldehyde 3-phosphate. Reaction R01068 (fba), as in step 5 of reaction sequence 1.
5. Glycerone phosphate <=> D-Glyceraldehyde 3-phosphate. Reaction R01015 (tpiA), as in step 4 of reaction sequence 1.
6. D-Glyceraldehyde 3-phosphate <=> 3-Phospho-D-glyceroyl phosphate. Reaction R01061 (gapA), as in step 3 of reaction sequence 1.
7. 3-Phospho-D-glyceroyl phosphate <=> 3-Phospho-D-glycerate. Reaction R01512 (pgk), as in step 2 of reaction sequence 1.
8. 3-Phospho-D-glycerate <=> 2-Phospho-D-glycerate. 2-Phospho-D-glycerate <=> 3-Phospho-D-glycerate (R01518, EC 5.4.2.12). Catalysed by 2,3-bisphosphoglycerate-independent phosphoglycerate mutase: gpmI (Atep_20840).
9. 2-Phospho-D-glycerate <=> Phosphoenolpyruvate. 2-Phospho-D-glycerate <=> Phosphoenolpyruvate + H2O (R00658, EC 4.2.1.11). Catalysed by enolase 1/2/3: eno (Atep_06790).
10. Phosphoenolpyruvate => Pyruvate. ATP + Pyruvate <=> ADP + Phosphoenolpyruvate (R00200, EC 2.7.1.40). Catalysed by pyruvate kinase: Atep_06990.

## Reaction sequence 4
1. Acetyl-CoA + Oxaloacetate <=> Citrate. Citrate + CoA <=> Acetyl-CoA + H2O + Oxaloacetate (R00351, EC 2.3.3.1, 2.3.3.5). Catalysed by citrate synthase: Atep_00510, gltA (Atep_09850); 2-methylcitrate synthase: prpC_1 (Atep_02590).
2. Citrate => Isocitrate. Citrate <=> cis-Aconitate + H2O (R01325, EC 4.2.1.3). Catalysed by aconitate hydratase A / 2-methylisocitrate dehydratase: Atep_19950. Then: Isocitrate <=> cis-Aconitate + H2O (R01900, EC 4.2.1.3). Catalysed by aconitate hydratase A / 2-methylisocitrate dehydratase: Atep_19950. Alternatively: Citrate <=> Isocitrate (R01324, EC 4.2.1.3). Catalysed by aconitate hydratase A / 2-methylisocitrate dehydratase: Atep_19950.
3. Isocitrate => 2-Oxoglutarate. Isocitrate + NADP+ <=> Oxalosuccinate + NADPH + H+ (R01899, EC 1.1.1.42). Catalysed by isocitrate dehydrogenase: icd (Atep_16290). Then: Oxalosuccinate <=> 2-Oxoglutarate + CO2 (R00268, EC 1.1.1.42). Catalysed by isocitrate dehydrogenase: icd. Alternatively: Isocitrate + NADP+ <=> 2-Oxoglutarate + CO2 + NADPH + H+ (R00267, EC 1.1.1.42). Catalysed by isocitrate dehydrogenase: icd.
4. 2-Oxoglutarate + Enzyme N6-(lipoyl)lysine => [Dihydrolipoyllysine-residue succinyltransferase] S-succinyldihydrolipoyllysine. 2-Oxoglutarate + Thiamin diphosphate <=> 3-Carboxy-1-hydroxypropyl-ThPP + CO2 (R00621, EC 1.2.4.2). Catalysed by 2-oxoglutarate dehydrogenase E1 component: Atep_10210. Then: 3-Carboxy-1-hydroxypropyl-ThPP + Enzyme N6-(lipoyl)lysine <=> [Dihydrolipoyllysine-residue succinyltransferase] S-succinyldihydrolipoyllysine + Thiamin diphosphate (R03316, EC 1.2.4.2). Catalysed by 2-oxoglutarate dehydrogenase E1 component: Atep_10210. Alternatively: 2-Oxoglutarate + Enzyme N6-(lipoyl)lysine <=> [Dihydrolipoyllysine-residue succinyltransferase] S-succinyldihydrolipoyllysine + CO2 (R01700, EC 1.2.4.2). Catalysed by 2-oxoglutarate dehydrogenase E1 component: Atep_10210.
5. [Dihydrolipoyllysine-residue succinyltransferase] S-succinyldihydrolipoyllysine => Succinyl-CoA + Enzyme N6-(dihydrolipoyl)lysine. Succinyl-CoA + Enzyme N6-(dihydrolipoyl)lysine <=> CoA + [Dihydrolipoyllysine-residue succinyltransferase] S-succinyldihydrolipoyllysine (R02570, EC 2.3.1.61). Catalysed by 2-oxoglutarate dehydrogenase E2 component (dihydrolipoamide succinyltransferase): sucB (Atep_10200).
6. Enzyme N6-(dihydrolipoyl)lysine => Enzyme N6-(lipoyl)lysine. Enzyme N6-(dihydrolipoyl)lysine + NAD+ <=> Enzyme N6-(lipoyl)lysine + NADH + H+ (R07618, EC 1.8.1.4). Catalysed by dihydrolipoyl dehydrogenase: lpd (Atep_05180).
7. Succinyl-CoA <=> Succinate. ATP + Succinate + CoA <=> ADP + Orthophosphate + Succinyl-CoA (R00405, EC 6.2.1.5). Catalysed by succinyl-CoA synthetase alpha subunit: sucD (Atep_17200); succinyl-CoA synthetase beta subunit: sucC (Atep_17190).
8. Succinate <=> Fumarate. Quinone + Succinate <=> Hydroquinone + Fumarate (R02164, EC 1.3.5.1). Catalysed by succinate dehydrogenase flavoprotein subunit: sdhA (Atep_14590); succinate dehydrogenase iron-sulfur subunit: sdhB-1 (Atep_15780); succinate dehydrogenase cytochrome b subunit: sdhC (Atep_14570); succinate dehydrogenase membrane anchor subunit: sdhD (Atep_14580).
9. Fumarate <=> (S)-Malate. (S)-Malate <=> Fumarate + H2O (R01082, EC 4.2.1.2). Catalysed by fumarate hydratase, class I: Atep_29460.
10. (S)-Malate => Oxaloacetate. (S)-Malate + Quinone <=> Oxaloacetate + Hydroquinone (R00361, EC 1.1.5.4). Catalysed by malate dehydrogenase (quinone): mqo (Atep_24510).

## Reaction sequence 5
1. Oxaloacetate + Propanoyl-CoA <=> 2-Methylcitrate. 2-Methylcitrate + CoA <=> Propanoyl-CoA + Oxaloacetate + H2O (R00931, EC 2.3.3.5). Catalysed by 2-methylcitrate synthase: prpC_1.
2. 2-Methylcitrate => 2-Methyl-trans-aconitate. 2-Methylcitrate <=> 2-Methyl-trans-aconitate + H2O (R11263, EC 4.2.1.117). Catalysed by 2-methylcitrate dehydratase (2-methyl-trans-aconitate forming): acnM (Atep_02550).
3. 2-Methyl-trans-aconitate <=> (Z)-But-2-ene-1,2,3-tricarboxylate (R11264, EC 5.3.3.-). Catalysed by 2-methylaconitate isomerase: Atep_02560.
4. (Z)-But-2-ene-1,2,3-tricarboxylate <=> (2S,3R)-3-Hydroxybutane-1,2,3-tricarboxylate. (2S,3R)-3-Hydroxybutane-1,2,3-tricarboxylate <=> (Z)-But-2-ene-1,2,3-tricarboxylate + H2O (R04425, EC 4.2.1.99). Catalysed by aconitate hydratase A / 2-methylisocitrate dehydratase: Atep_19950.
5. (2S,3R)-3-Hydroxybutane-1,2,3-tricarboxylate <=> Succinate. (2S,3R)-3-Hydroxybutane-1,2,3-tricarboxylate <=> Pyruvate + Succinate (R00409, EC 4.1.3.30). Catalysed by isocitrate/methylisocitrate lyase: aceA (Atep_15670); methylisocitrate lyase: prpB (Atep_02600).
6. Succinate <=> Fumarate. Reaction R02164 (sdhA, sdhB-1, sdhC, sdhD), as in step 8 of reaction sequence 4.
7. Fumarate <=> (S)-Malate. Reaction R01082 (Atep_29460), as in step 9 of reaction sequence 4.
8. (S)-Malate => Oxaloacetate. Reaction R00361 (mqo), as in step 10 of reaction sequence 4.

## Reaction sequence 6
1. Glycine + Lipoylprotein <=> [Protein]-S8-aminomethyldihydrolipoyllysine + CO2 (R03425, EC 1.4.4.2). Catalysed by glycine cleavage system P protein (glycine dehydrogenase) subunit 1: gcvPA (Atep_10450); glycine cleavage system P protein (glycine dehydrogenase) subunit 2: gcvPB (Atep_10440).
2. [Protein]-S8-aminomethyldihydrolipoyllysine + Tetrahydrofolate <=> Dihydrolipoylprotein + 5,10-Methylenetetrahydrofolate + Ammonia (R04125, EC 2.1.2.10). Catalysed by glycine cleavage system T protein (aminomethyltransferase): gcvT (Atep_10470).
3. Dihydrolipoylprotein => Lipoylprotein. Dihydrolipoylprotein + NAD+ <=> Lipoylprotein + NADH + H+ (R03815, EC 1.8.1.4). Catalysed by dihydrolipoyl dehydrogenase: lpd.
4. From the substrate of step 2: Glycine + Tetrahydrofolate => Ammonia + 5,10-Methylenetetrahydrofolate. Glycine + Tetrahydrofolate + NAD+ <=> 5,10-Methylenetetrahydrofolate + Ammonia + CO2 + NADH + H+ (R01221, EC 1.4.1.27). Catalysed by glycine cleavage system P protein (glycine dehydrogenase) subunit 1: gcvPA; glycine cleavage system P protein (glycine dehydrogenase) subunit 2: gcvPB; dihydrolipoyl dehydrogenase: lpd; glycine cleavage system T protein (aminomethyltransferase): gcvT; glycine cleavage system H protein: gcvH (Atep_10460).

## Reaction sequence 7
1. 3-Phospho-D-glycerate => 3-Phosphonooxypyruvate. 3-Phospho-D-glycerate + NAD+ <=> 3-Phosphonooxypyruvate + NADH + H+ (R01513, EC 1.1.1.95). Catalysed by D-3-phosphoglycerate dehydrogenase / 2-oxoglutarate reductase: Atep_12140.
2. 3-Phosphonooxypyruvate => O-Phospho-L-serine. O-Phospho-L-serine + 2-Oxoglutarate <=> 3-Phosphonooxypyruvate + L-Glutamate (R04173, EC 2.6.1.52). Catalysed by phosphoserine aminotransferase: serC_1 (Atep_14640), serC_2 (Atep_18960).
3. O-Phospho-L-serine => L-Serine. O-Phospho-L-serine + H2O <=> L-Serine + Orthophosphate (R00582, EC 3.1.3.3). Catalysed by phosphoserine phosphatase: serB (Atep_06090).

## Reaction sequence 8
1. Pyruvate + Thiamin diphosphate => 2-(alpha-Hydroxyethyl)thiamine diphosphate. Pyruvate + Thiamin diphosphate <=> 2-(alpha-Hydroxyethyl)thiamine diphosphate + CO2 (R00014, EC 1.2.4.1). Catalysed by pyruvate dehydrogenase E1 component: aceE (Atep_05200).
2. 2-(alpha-Hydroxyethyl)thiamine diphosphate + Enzyme N6-(lipoyl)lysine <=> [Dihydrolipoyllysine-residue acetyltransferase] S-acetyldihydrolipoyllysine + Thiamin diphosphate (R03270, EC 1.2.4.1). Catalysed by pyruvate dehydrogenase E1 component: aceE.
3. [Dihydrolipoyllysine-residue acetyltransferase] S-acetyldihydrolipoyllysine => Acetyl-CoA + Enzyme N6-(dihydrolipoyl)lysine. Acetyl-CoA + Enzyme N6-(dihydrolipoyl)lysine <=> CoA + [Dihydrolipoyllysine-residue acetyltransferase] S-acetyldihydrolipoyllysine (R02569, EC 2.3.1.12). Catalysed by pyruvate dehydrogenase E2 component (dihydrolipoyllysine-residue acetyltransferase): Atep_05190.
Alternative to steps 1-3: Pyruvate => Acetyl-CoA. Pyruvate + CoA + NAD+ <=> Acetyl-CoA + CO2 + NADH + H+ (R00209, EC 1.2.1.104). Catalysed by pyruvate dehydrogenase E1 component: aceE; dihydrolipoyl dehydrogenase: lpd; pyruvate dehydrogenase E2 component (dihydrolipoyllysine-residue acetyltransferase): Atep_05190. Alternatively: 2 Reduced ferredoxin + Acetyl-CoA + CO2 + 2 H+ <=> 2 Oxidized ferredoxin + Pyruvate + CoA (R01196, EC 1.2.7.1). Catalysed by pyruvate-ferredoxin/flavodoxin oxidoreductase: Atep_13860, Atep_28000. Alternatively: Pyruvate + CoA + Oxidized flavodoxin <=> Acetyl-CoA + CO2 + Reduced flavodoxin (R10866, EC 1.2.8.1). Catalysed by pyruvate-ferredoxin/flavodoxin oxidoreductase: Atep_13860, Atep_28000.
4. Enzyme N6-(dihydrolipoyl)lysine => Enzyme N6-(lipoyl)lysine. Reaction R07618 (lpd), as in step 6 of reaction sequence 4.

## Reaction sequence 9
1. Acetyl-CoA <=> Acetyl phosphate. Acetyl-CoA + Orthophosphate <=> CoA + Acetyl phosphate (R00230, EC 2.3.1.8). Catalysed by phosphate acetyltransferase: pta (Atep_09620).
2. Acetyl phosphate <=> Acetate. ATP + Acetate <=> ADP + Acetyl phosphate (R00315, EC 2.7.2.1). Catalysed by acetate kinase: ackA (Atep_09630).

## Reaction sequence 10
1. (S)-Malate <=> Pyruvate + CO2. (S)-Malate + NADP+ <=> Pyruvate + CO2 + NADPH + H+ (R00216, EC 1.1.1.40). Catalysed by malate dehydrogenase (oxaloacetate-decarboxylating)(NADP+): Atep_00520, maeB (Atep_16340).
2. Pyruvate => Phosphoenolpyruvate. ATP + Pyruvate + Orthophosphate <=> AMP + Phosphoenolpyruvate + Diphosphate (R00206, EC 2.7.9.1). Catalysed by pyruvate, orthophosphate dikinase: Atep_20490.

## Reaction sequence 11 (genes listed for only part of it)
1. Acetyl-CoA <=> Pyruvate. Reaction R01196 (Atep_13860, Atep_28000), as in the alternative to steps 1-3 of reaction sequence 8. Alternatively: Reaction R10866 (Atep_13860, Atep_28000), as in the alternative to steps 1-3 of reaction sequence 8.
2. Pyruvate => Phosphoenolpyruvate. ATP + Pyruvate + H2O <=> AMP + Phosphoenolpyruvate + Orthophosphate (R00199, EC 2.7.9.2). Catalysed by pyruvate, water dikinase: Atep_01960. Alternatively: Reaction R00206 (Atep_20490), as in step 2 of reaction sequence 10.
3. Phosphoenolpyruvate => Oxaloacetate. Orthophosphate + Oxaloacetate <=> H2O + Phosphoenolpyruvate + CO2 (R00345, EC 4.1.1.31). Catalysed by phosphoenolpyruvate carboxylase: ppc (Atep_27720).
Alternative to steps 2-3: Pyruvate => Oxaloacetate. ATP + Pyruvate + HCO3- <=> ADP + Orthophosphate + Oxaloacetate (R00344, EC 6.4.1.1). Catalysed by pyruvate carboxylase subunit A: Atep_17970; pyruvate carboxylase subunit B: Atep_17960.
4. Oxaloacetate <=> (S)-Malate. Reaction R00342. No gene is listed for this step.
5. (S)-Malate <=> Fumarate. Reaction R01082 (Atep_29460), as in step 9 of reaction sequence 4.
6. Fumarate <=> Succinate. Reaction R02164 (sdhA, sdhB-1, sdhC, sdhD), as in step 8 of reaction sequence 4.
7. Succinate <=> Succinyl-CoA. Reaction R00405 (sucD, sucC), as in step 7 of reaction sequence 4.
8. Succinyl-CoA <=> 2-Oxoglutarate. Reaction R01197. No gene is listed for this step.
9. 2-Oxoglutarate <=> Isocitrate. Reaction R00267 (icd), as in step 3 of reaction sequence 4.
10. Isocitrate => cis-Aconitate. Reaction R01900 (Atep_19950), as in step 2 of reaction sequence 4.
11. cis-Aconitate => Citrate. Reaction R01325 (Atep_19950), as in step 2 of reaction sequence 4.
12. Citrate => (3S)-Citryl-CoA. Reaction R01322. No gene is listed for this step.
13. (3S)-Citryl-CoA => Oxaloacetate + Acetyl-CoA. Reaction R00354. No gene is listed for this step.

## Reaction sequence 12 (genes listed for only part of it)
1. Glycine => L-Serine. 5,10-Methylenetetrahydrofolate + Glycine + H2O <=> Tetrahydrofolate + L-Serine (R00945, EC 2.1.2.1). Catalysed by glycine hydroxymethyltransferase: glyA (Atep_20080).
2. L-Serine => Hydroxypyruvate. L-Serine + Glyoxylate <=> Hydroxypyruvate + Glycine (R00588, EC 2.6.1.45). Catalysed by alanine-glyoxylate transaminase / serine-glyoxylate transaminase / serine-pyruvate transaminase: Atep_07320.
3. Hydroxypyruvate => D-Glycerate. Reaction R01388. No gene is listed for this step.
4. D-Glycerate => 2-Phospho-D-glycerate. D-Glycerate + ATP <=> 2-Phospho-D-glycerate + ADP (R08572, EC 2.7.1.165). Catalysed by glycerate 2-kinase: Atep_11690.
5. 2-Phospho-D-glycerate <=> Phosphoenolpyruvate. Reaction R00658 (eno), as in step 9 of reaction sequence 3.
6. Phosphoenolpyruvate => Oxaloacetate. Reaction R00345 (ppc), as in step 3 of reaction sequence 11.
7. Oxaloacetate <=> (S)-Malate. Reaction R00342. No gene is listed for this step.
8. (S)-Malate => L-Malyl-CoA. Reaction R01256. No gene is listed for this step.
9. L-Malyl-CoA <=> Glyoxylate. Reaction R00473. No gene is listed for this step.
10. Glyoxylate => Glycine. Reaction R00588 (Atep_07320), as in step 2 of reaction sequence 12.

## Reaction sequence 13 (genes listed for only part of it)
1. Acetyl-CoA + Oxaloacetate <=> Citrate. Reaction R00351 (Atep_00510, gltA, prpC_1), as in step 1 of reaction sequence 4.
2. Citrate => cis-Aconitate. Reaction R01325 (Atep_19950), as in step 2 of reaction sequence 4.
3. cis-Aconitate => Isocitrate. Reaction R01900 (Atep_19950), as in step 2 of reaction sequence 4.
4. Isocitrate => Glyoxylate. Isocitrate <=> Succinate + Glyoxylate (R00479, EC 4.1.3.1). Catalysed by isocitrate/methylisocitrate lyase: aceA.
5. Acetyl-CoA + Glyoxylate <=> (S)-Malate. (S)-Malate + CoA <=> Acetyl-CoA + H2O + Glyoxylate (R00472, EC 2.3.3.9). Catalysed by malate synthase: glcB (Atep_25640).
6. (S)-Malate <=> Oxaloacetate. Reaction R00342. No gene is listed for this step.

## Further reactions
Acetyl-CoA => Malonyl-CoA. ATP + Acetyl-CoA + HCO3- <=> ADP + Orthophosphate + Malonyl-CoA (R00742, EC 6.4.1.2). Catalysed by acetyl-CoA carboxylase, biotin carboxylase subunit: Atep_21980; acetyl-CoA carboxylase carboxyl transferase subunit alpha: accA (Atep_04010); acetyl-CoA carboxylase carboxyl transferase subunit beta: accD (Atep_19570); acetyl-CoA carboxylase biotin carboxyl carrier protein: Atep_21970.
Acetoacetyl-CoA <=> Acetyl-CoA. 2 Acetyl-CoA <=> CoA + Acetoacetyl-CoA (R00238, EC 2.3.1.9). Catalysed by acetyl-CoA C-acetyltransferase: phbA (Atep_02370).
Acetoacetyl-CoA <=> (R)-3-Hydroxybutanoyl-CoA. (R)-3-Hydroxybutanoyl-CoA + NADP+ <=> Acetoacetyl-CoA + NADPH + H+ (R01977, EC 1.1.1.36). Catalysed by acetoacetyl-CoA reductase: phbB (Atep_02410).
D-Ribulose 1,5-bisphosphate => 2-Phosphoglycolate + 3-Phospho-D-glycerate. D-Ribulose 1,5-bisphosphate + Oxygen <=> 3-Phospho-D-glycerate + 2-Phosphoglycolate (R03140, EC 4.1.1.39). Catalysed by ribulose-bisphosphate carboxylase large chain: cbbL_1, Atep_24980, cbbL_2; ribulose-bisphosphate carboxylase small chain: rbcS_1, rbcS_2, Atep_27180.
Glyoxylate + L-Glutamate => 2-Oxoglutarate + Glycine. Glycine + 2-Oxoglutarate <=> Glyoxylate + L-Glutamate (R00372, EC 2.6.1.44). Catalysed by alanine-glyoxylate transaminase / serine-glyoxylate transaminase / serine-pyruvate transaminase: Atep_07320.
Glyoxylate => Glycine. L-Alanine + Glyoxylate <=> Pyruvate + Glycine (R00369, EC 2.6.1.44). Catalysed by alanine-glyoxylate transaminase / serine-glyoxylate transaminase / serine-pyruvate transaminase: Atep_07320.
Acetate => Acetyl-CoA. ATP + Acetate + CoA <=> AMP + Diphosphate + Acetyl-CoA (R00235, EC 6.2.1.1). Catalysed by acetyl-CoA synthetase: acsA (Atep_03360).
10-Formyltetrahydrofolate => 5,10-Methenyltetrahydrofolate. 5,10-Methenyltetrahydrofolate + H2O <=> 10-Formyltetrahydrofolate + H+ (R01655, EC 3.5.4.9). Catalysed by methylenetetrahydrofolate dehydrogenase (NADP+) / methenyltetrahydrofolate cyclohydrolase: folD (Atep_12520).
5,10-Methenyltetrahydrofolate => 5,10-Methylenetetrahydrofolate. 5,10-Methylenetetrahydrofolate + NADP+ <=> 5,10-Methenyltetrahydrofolate + NADPH (R01220, EC 1.5.1.5). Catalysed by methylenetetrahydrofolate dehydrogenase (NADP+) / methenyltetrahydrofolate cyclohydrolase: folD.
5,10-Methylenetetrahydrofolate => 5-Methyltetrahydrofolate. 5-Methyltetrahydrofolate + NAD+ <=> 5,10-Methylenetetrahydrofolate + NADH + H+ (R07168, EC 1.5.1.54). Catalysed by methylenetetrahydrofolate reductase (NADH): metF (Atep_07110).
L-Serine => O-Acetyl-L-serine. L-Serine + Acetyl-CoA <=> O-Acetyl-L-serine + CoA (R00586, EC 2.3.1.30). Catalysed by serine O-acetyltransferase: cysE (Atep_01530).
D-Ribose 5-phosphate <=> 5-Phospho-alpha-D-ribose 1-diphosphate. ATP + D-Ribose 5-phosphate <=> AMP + 5-Phospho-alpha-D-ribose 1-diphosphate (R01049, EC 2.7.6.1). Catalysed by ribose-phosphate pyrophosphokinase: prs (Atep_23110).
2-Oxoglutarate => Succinyl-CoA. 2-Oxoglutarate + CoA + NAD+ <=> Succinyl-CoA + CO2 + NADH + H+ (R08549, EC 1.2.1.105). Catalysed by 2-oxoglutarate dehydrogenase E1 component: Atep_10210; dihydrolipoyl dehydrogenase: lpd; 2-oxoglutarate dehydrogenase E2 component (dihydrolipoamide succinyltransferase): sucB.
alpha-D-Glucose 6-phosphate <=> beta-D-Fructose 6-phosphate (R02740, EC 5.3.1.9). Catalysed by glucose-6-phosphate isomerase: pgi.
L-Serine => Ammonia + Pyruvate. L-Serine <=> Pyruvate + Ammonia (R00220, EC 4.3.1.19). Catalysed by threonine dehydratase: ilvA1 (Atep_19130).

This pathway is Carbon metabolism - Allochromatium tepidum.
KEGG pathway atep01200
Class: Pathway map

## Modules complete in this genome
Serine biosynthesis, glycerate-3P => serine (M00020)
Citrate cycle, first carbon oxidation, oxaloacetate => 2-oxoglutarate (M00010)
Citrate cycle, second carbon oxidation, 2-oxoglutarate => oxaloacetate (M00011)
Glycolysis, core module involving three-carbon compounds (M00002)
Pentose phosphate pathway (Pentose phosphate cycle) (M00004)
PRPP biosynthesis, ribose-5P => PRPP (M00005)
Pentose phosphate pathway, oxidative phase, glucose-6P => ribulose-5P (M00006)
Glycolysis (Embden-Meyerhof pathway), glucose => pyruvate (M00001)
Pentose phosphate pathway, non-oxidative phase, fructose-6P => ribose-5P (M00007)
Citrate cycle (TCA cycle, Krebs cycle) (M00009)
Glycine cleavage system (M00621)
Phosphate acetyltransferase-acetate kinase pathway, acetyl-CoA => acetate (M00579)
Pyruvate oxidation, pyruvate => acetyl-CoA (M00307)
Reductive pentose phosphate cycle (Calvin cycle) (M00165)
CAM (Crassulacean acid metabolism), light (M00169)
Methylcitrate cycle (M00982)
